One subsystem of AGORA2 Helicobacter pylori Hp H 24c, a genome-scale metabolic model of Helicobacter pylori Hp H 24c, version 2.01: 99 reactions and 6 genes.
Reactions are grouped by the subsystem they have in other AGORA2 strains.

1. 2-methylpropionyl-ACPmalonyl-[acyl-carrier-protein] C-acyltransferase (decarboxylating), EC 2.3.1.41
   2-methylpropionyl-ACP,isobutyryl-ACP + H+ + Malonyl-[acyl-carrier protein] → 4-methyl-3-oxo-pentanoyl-ACP + acyl carrier protein + CO2  (cytoplasm)
   Genes: AYS49_RS03000 and AYS49_RS01350

2. 4-methyl-3-oxo-pentanoyl-ACPNADP+ oxidoreductase, EC 1.1.1.100
   4-methyl-3-oxo-pentanoyl-ACP + H+ + NADPH ⇌ 4-methyl-3-hydroxy-pentanoyl-ACP + NADP+  (cytoplasm)
   Genes: AYS49_RS03010 or AYS49_RS02480

3. 3-methylbutanoyl-ACPmalonyl-[acyl-carrier-protein] C-acyltransferase (decarboxylating), EC 2.3.1.41
   3-methylbutanoyl-ACP,isovaleryl-ACP + H+ + Malonyl-[acyl-carrier protein] → 5-methyl-3-oxo-hexanoyl-ACP + acyl carrier protein + CO2  (cytoplasm)
   Genes: AYS49_RS01350 and AYS49_RS03000

4. 5-methyl-3-oxo-hexanoyl-ACPNADP+ oxidoreductase, EC 1.1.1.100
   5-methyl-3-oxo-hexanoyl-ACP + H+ + NADPH ⇌ 5-methyl-3-hydroxy-hexanoyl-ACP + NADP+  (cytoplasm)
   Genes: AYS49_RS02480 or AYS49_RS03010

5. 5-methyl-3-hydroxy-hexanoyl-ACP hydro-lyase, EC 4.2.1.59
   5-methyl-3-hydroxy-hexanoyl-ACP → 5-methyl-trans-hex-2-enoyl-ACP + H2O  (cytoplasm)

6. 5-methyl-trans-hex-2-enoyl-ACPNAD+ oxidoreductase (A-specific), EC 1.3.1.9
   5-methyl-trans-hex-2-enoyl-ACP + H+ + NADH → 5-methyl-hexanoyl-ACP + NAD+  (cytoplasm)
   Genes: AYS49_RS01315

7. 5-methyl-hexanoyl-ACPmalonyl-[acyl-carrier-protein] C-acyltransferase (decarboxylating), EC 2.3.1.41
   5-methyl-hexanoyl-ACP + H+ + Malonyl-[acyl-carrier protein] → 7-methyl-3-oxo-octanoyl-ACP + acyl carrier protein + CO2  (cytoplasm)
   Genes: AYS49_RS01350 and AYS49_RS03000

8. 7-methyl-3-oxo-octanoyl-ACPNADP+ oxidoreductase, EC 1.1.1.100
   7-methyl-3-oxo-octanoyl-ACP + H+ + NADPH ⇌ 7-methyl-3-hydroxy-octanoyl-ACP + NADP+  (cytoplasm)
   Genes: AYS49_RS03010 or AYS49_RS02480

9. 7-methyl-3-hydroxy-octanoyl-ACP hydro-lyase, EC 4.2.1.59
   7-methyl-3-hydroxy-octanoyl-ACP → 7-methyl-trans-oct-2-enoyl-ACP + H2O  (cytoplasm)

10. 7-methyl-trans-oct-2-enoyl-ACPNAD+ oxidoreductase (A-specific), EC 1.3.1.9
   7-methyl-trans-oct-2-enoyl-ACP + H+ + NADH → 7-methyl-octanoyl-ACP + NAD+  (cytoplasm)
   Genes: AYS49_RS01315

11. 7-methyl-octanoyl-ACPmalonyl-[acyl-carrier-protein] C-acyltransferase (decarboxylating), EC 2.3.1.41
   7-methyl-octanoyl-ACP + H+ + Malonyl-[acyl-carrier protein] → 9-methyl-3-oxo-decanoyl-ACP + acyl carrier protein + CO2  (cytoplasm)
   Genes: AYS49_RS01350 and AYS49_RS03000

12. 9-methyl-3-oxo-decanoyl-ACPNADP+ oxidoreductase, EC 1.1.1.100
   9-methyl-3-oxo-decanoyl-ACP + H+ + NADPH ⇌ 9-methyl-3-hydroxy-decanoyl-ACP + NADP+  (cytoplasm)
   Genes: AYS49_RS02480 or AYS49_RS03010

13. 9-methyl-3-hydroxy-decanoyl-ACP hydro-lyase, EC 4.2.1.59
   9-methyl-3-hydroxy-decanoyl-ACP → 9-methyl-trans-dec-2-enoyl-ACP + H2O  (cytoplasm)

14. 9-methyl-trans-dec-2-enoyl-ACPNAD+ oxidoreductase (A-specific), EC 1.3.1.9
   9-methyl-trans-dec-2-enoyl-ACP + H+ + NADH → 9-methyl-decanoyl-ACP + NAD+  (cytoplasm)
   Genes: AYS49_RS01315

15. 9-methyl-decanoyl-ACPmalonyl-[acyl-carrier-protein] C-acyltransferase (decarboxylating), EC 2.3.1.41
   9-methyl-decanoyl-ACP + H+ + Malonyl-[acyl-carrier protein] → 11-methyl-3-oxo-dodecanoyl-ACP + acyl carrier protein + CO2  (cytoplasm)
   Genes: AYS49_RS03000 and AYS49_RS01350

16. 11-methyl-3-oxo-dodecanoyl-ACPNADP+ oxidoreductase, EC 1.1.1.100
   11-methyl-3-oxo-dodecanoyl-ACP + H+ + NADPH ⇌ 11-methyl-3-hydroxy-dodecanoyl-ACP + NADP+  (cytoplasm)
   Genes: AYS49_RS02480 or AYS49_RS03010

17. 11-methyl-3-hydroxy-dodecanoyl-ACP hydro-lyase, EC 4.2.1.59
   11-methyl-3-hydroxy-dodecanoyl-ACP → 11-methyl-trans-dodec-2-enoyl-ACP + H2O  (cytoplasm)

18. 11-methyl-trans-dodec-2-enoyl-ACPNAD+ oxidoreductase (A-specific), EC 1.3.1.9
   11-methyl-trans-dodec-2-enoyl-ACP + H+ + NADH → 11-methyl-dodecanoyl-ACP + NAD+  (cytoplasm)
   Genes: AYS49_RS01315

19. 11-methyl-dodecanoyl-ACPmalonyl-[acyl-carrier-protein] C-acyltransferase (decarboxylating), EC 2.3.1.41
   11-methyl-dodecanoyl-ACP + H+ + Malonyl-[acyl-carrier protein] → 13-methyl-3-oxo-tetra-decanoyl-ACP + acyl carrier protein + CO2  (cytoplasm)
   Genes: AYS49_RS01350 and AYS49_RS03000

20. 13-methyl-3-oxo-tetra-decanoyl-ACPNADP+ oxidoreductase, EC 1.1.1.100
   13-methyl-3-oxo-tetra-decanoyl-ACP + H+ + NADPH ⇌ 13-methyl-3-hydroxy-tetra-decanoyl-ACP + NADP+  (cytoplasm)
   Genes: AYS49_RS02480 or AYS49_RS03010

21. 13-methyl-3-hydroxy-tetra-decanoyl-ACP hydro-lyase, EC 4.2.1.59
   13-methyl-3-hydroxy-tetra-decanoyl-ACP → 13-methyl-trans-tetra-dec-2-enoyl-ACP + H2O  (cytoplasm)

22. 13-methyl-trans-tetra-dec-2-enoyl-ACPNAD+ oxidoreductase (A-specific), EC 1.3.1.9
   13-methyl-trans-tetra-dec-2-enoyl-ACP + H+ + NADH → 13-methyl-tetra-decanoyl-ACP + NAD+  (cytoplasm)
   Genes: AYS49_RS01315

23. 13-methyl-tetra-decanoyl-ACPmalonyl-[acyl-carrier-protein] C-acyltransferase (decarboxylating), EC 2.3.1.41
   13-methyl-tetra-decanoyl-ACP + H+ + Malonyl-[acyl-carrier protein] → 15-methyl-3-oxo-hexa-decanoyl-ACP + acyl carrier protein + CO2  (cytoplasm)
   Genes: AYS49_RS03000 and AYS49_RS01350

24. 15-methyl-3-oxo-hexa-decanoyl-ACPNADP+ oxidoreductase, EC 1.1.1.100
   15-methyl-3-oxo-hexa-decanoyl-ACP + H+ + NADPH ⇌ 15-methyl-3-hydroxy-hexa-decanoyl-ACP + NADP+  (cytoplasm)
   Genes: AYS49_RS02480 or AYS49_RS03010

25. 15-methyl-3-hydroxy-hexa-decanoyl-ACP hydro-lyase, EC 4.2.1.59
   15-methyl-3-hydroxy-hexa-decanoyl-ACP → 15-methyl-trans-hexa-dec-2-enoyl-ACP + H2O  (cytoplasm)

26. 15-methyl-trans-hexa-dec-2-enoyl-ACPNAD+ oxidoreductase (A-specific), EC 1.3.1.9
   15-methyl-trans-hexa-dec-2-enoyl-ACP + H+ + NADH → 15-methyl-hexa-decanoyl-ACP + NAD+  (cytoplasm)
   Genes: AYS49_RS01315

27. 4-methyl-3-oxo-hexanoyl-ACPmalonyl-[acyl-carrier-protein] C-acyltransferase (decarboxylating), EC 2.3.1.41
   2-methylbutanoyl-ACP,2-methylbutyryl-ACP + H+ + Malonyl-[acyl-carrier protein] → 4-methyl-3-oxo-hexanoyl-ACP + acyl carrier protein + CO2  (cytoplasm)
   Genes: AYS49_RS03000 and AYS49_RS01350

28. 4-methyl-3-oxo-hexanoyl-ACPNADP+ oxidoreductase, EC 1.1.1.100
   4-methyl-3-oxo-hexanoyl-ACP + H+ + NADPH ⇌ 4-methyl-3-hydroxy-hexanoyl-ACP + NADP+  (cytoplasm)
   Genes: AYS49_RS03010 or AYS49_RS02480

29. 4-methyl-3-hydroxy-hexanoyl-ACP hydro-lyase, EC 4.2.1.59
   4-methyl-3-hydroxy-hexanoyl-ACP → 4-methyl-trans-hex-2-enoyl-ACP + H2O  (cytoplasm)

30. 4-methyl-trans-hex-2-enoyl-ACPNAD+ oxidoreductase (A-specific), EC 1.3.1.9
   4-methyl-trans-hex-2-enoyl-ACP + H+ + NADH → 4-methyl-hexanoyl-ACP + NAD+  (cytoplasm)
   Genes: AYS49_RS01315

31. 4-methyl-hexanoyl-ACPmalonyl-[acyl-carrier-protein] C-acyltransferase (decarboxylating), EC 2.3.1.41
   4-methyl-hexanoyl-ACP + H+ + Malonyl-[acyl-carrier protein] → 6-methyl-3-oxo-octanoyl-ACP + acyl carrier protein + CO2  (cytoplasm)
   Genes: AYS49_RS01350 and AYS49_RS03000

32. 6-methyl-3-oxo-octanoyl-ACPNADP+ oxidoreductase, EC 1.1.1.100
   6-methyl-3-oxo-octanoyl-ACP + H+ + NADPH ⇌ 6-methyl-3-hydroxy-octanoyl-ACP + NADP+  (cytoplasm)
   Genes: AYS49_RS03010 or AYS49_RS02480

33. 6-methyl-3-hydroxy-octanoyl-ACP hydro-lyase, EC 4.2.1.59
   6-methyl-3-hydroxy-octanoyl-ACP → 6-methyl-trans-oct-2-enoyl-ACP + H2O  (cytoplasm)

34. 6-methyl-trans-oct-2-enoyl-ACPNAD+ oxidoreductase (A-specific), EC 1.3.1.9
   6-methyl-trans-oct-2-enoyl-ACP + H+ + NADH → 6-methyl-octanoyl-ACP + NAD+  (cytoplasm)
   Genes: AYS49_RS01315

35. 6-methyl-octanoyl-ACPmalonyl-[acyl-carrier-protein] C-acyltransferase (decarboxylating), EC 2.3.1.41
   6-methyl-octanoyl-ACP + H+ + Malonyl-[acyl-carrier protein] → 8-methyl-3-oxo-decanoyl-ACP + acyl carrier protein + CO2  (cytoplasm)
   Genes: AYS49_RS01350 and AYS49_RS03000

36. 8-methyl-3-oxo-decanoyl-ACPNADP+ oxidoreductase, EC 1.1.1.100
   8-methyl-3-oxo-decanoyl-ACP + H+ + NADPH ⇌ 8-methyl-3-hydroxy-decanoyl-ACP + NADP+  (cytoplasm)
   Genes: AYS49_RS02480 or AYS49_RS03010

37. 8-methyl-3-hydroxy-decanoyl-ACP hydro-lyase, EC 4.2.1.59
   8-methyl-3-hydroxy-decanoyl-ACP → 8-methyl-trans-dec-2-enoyl-ACP + H2O  (cytoplasm)

38. 8-methyl-trans-dec-2-enoyl-ACPNAD+ oxidoreductase (A-specific), EC 1.3.1.9
   8-methyl-trans-dec-2-enoyl-ACP + H+ + NADH → 8-methyl-decanoyl-ACP + NAD+  (cytoplasm)
   Genes: AYS49_RS01315

39. 8-methyl-decanoyl-ACPmalonyl-[acyl-carrier-protein] C-acyltransferase (decarboxylating), EC 2.3.1.41
   8-methyl-decanoyl-ACP + H+ + Malonyl-[acyl-carrier protein] → 10-methyl-3-oxo-dodecanoyl-ACP + acyl carrier protein + CO2  (cytoplasm)
   Genes: AYS49_RS03000 and AYS49_RS01350

40. 10-methyl-3-oxo-dodecanoyl-ACPNADP+ oxidoreductase, EC 1.1.1.100
   10-methyl-3-oxo-dodecanoyl-ACP + H+ + NADPH ⇌ 10-methyl-3-hydroxy-dodecanoyl-ACP + NADP+  (cytoplasm)
   Genes: AYS49_RS02480 or AYS49_RS03010

41. 10-methyl-3-hydroxy-dodecanoyl-ACP hydro-lyase, EC 4.2.1.59
   10-methyl-3-hydroxy-dodecanoyl-ACP → 10-methyl-trans-dodec-2-enoyl-ACP + H2O  (cytoplasm)

42. 10-methyl-trans-dodec-2-enoyl-ACPNAD+ oxidoreductase (A-specific), EC 1.3.1.9
   10-methyl-trans-dodec-2-enoyl-ACP + H+ + NADH → 10-methyl-dodecanoyl-ACP + NAD+  (cytoplasm)
   Genes: AYS49_RS01315

43. 10-methyl-dodecanoyl-ACPmalonyl-[acyl-carrier-protein] C-acyltransferase (decarboxylating), EC 2.3.1.41
   10-methyl-dodecanoyl-ACP + H+ + Malonyl-[acyl-carrier protein] → 12-methyl-3-oxo-tetra-decanoyl-ACP + acyl carrier protein + CO2  (cytoplasm)
   Genes: AYS49_RS01350 and AYS49_RS03000

44. 12-methyl-3-oxo-tetra-decanoyl-ACPNADP+ oxidoreductase, EC 1.1.1.100
   12-methyl-3-oxo-tetra-decanoyl-ACP + H+ + NADPH ⇌ 12-methyl-3-hydroxy-tetra-decanoyl-ACP + NADP+  (cytoplasm)
   Genes: AYS49_RS03010 or AYS49_RS02480

45. 12-methyl-3-hydroxy-tetra-decanoyl-ACP hydro-lyase, EC 4.2.1.59
   12-methyl-3-hydroxy-tetra-decanoyl-ACP → 12-methyl-trans-tetra-dec-2-enoyl-ACP + H2O  (cytoplasm)

46. 12-methyl-trans-tetra-dec-2-enoyl-ACPNAD+ oxidoreductase (A-specific), EC 1.3.1.9
   12-methyl-trans-tetra-dec-2-enoyl-ACP + H+ + NADH → 12-methyl-tetra-decanoyl-ACP + NAD+  (cytoplasm)
   Genes: AYS49_RS01315

47. 12-methyl-tetra-decanoyl-ACPmalonyl-[acyl-carrier-protein] C-acyltransferase (decarboxylating), EC 2.3.1.41
   12-methyl-tetra-decanoyl-ACP + H+ + Malonyl-[acyl-carrier protein] → 14-methyl-3-oxo-hexa-decanoyl-ACP + acyl carrier protein + CO2  (cytoplasm)
   Genes: AYS49_RS03000 and AYS49_RS01350

48. 14-methyl-3-oxo-hexa-decanoyl-ACPNADP+ oxidoreductase, EC 1.1.1.100
   14-methyl-3-oxo-hexa-decanoyl-ACP + H+ + NADPH ⇌ 14-methyl-3-hydroxy-hexa-decanoyl-ACP + NADP+  (cytoplasm)
   Genes: AYS49_RS03010 or AYS49_RS02480

49. 14-methyl-3-hydroxy-hexa-decanoyl-ACP hydro-lyase, EC 4.2.1.59
   14-methyl-3-hydroxy-hexa-decanoyl-ACP → 14-methyl-trans-hexa-dec-2-enoyl-ACP + H2O  (cytoplasm)

50. 14-methyl-trans-hexa-dec-2-enoyl-ACPNAD+ oxidoreductase (A-specific), EC 1.3.1.9
   14-methyl-trans-hexa-dec-2-enoyl-ACP + H+ + NADH → 14-methyl-hexa-decanoyl-ACP + NAD+  (cytoplasm)
   Genes: AYS49_RS01315

51. 10-methyl-trans-undec-2-enoyl-ACPNAD+ oxidoreductase (A-specific), EC 1.3.1.9
   10-methyl-trans-undec-2-enoyl-ACP + H+ + NADH → 10-methyl-undecanoyl-ACP + NAD+  (cytoplasm)
   Genes: AYS49_RS01315

52. 10-methyl-undecanoyl-ACPmalonyl-[acyl-carrier-protein] C-acyltransferase (decarboxylating), EC 2.3.1.41
   10-methyl-undecanoyl-ACP + H+ + Malonyl-[acyl-carrier protein] → 12-methyl-3-oxo-tridecanoyl-ACP + acyl carrier protein + CO2  (cytoplasm)
   Genes: AYS49_RS03000 and AYS49_RS01350

53. 12-methyl-3-oxo-tridecanoyl-ACPNADP+ oxidoreductase, EC 1.1.1.100
   12-methyl-3-oxo-tridecanoyl-ACP + H+ + NADPH ⇌ 12-methyl-3-hydroxy-tridecanoyl-ACP + NADP+  (cytoplasm)
   Genes: AYS49_RS03010 or AYS49_RS02480

54. 12-methyl-trans-tridec-2-enoyl-ACPNAD+ oxidoreductase (A-specific), EC 1.3.1.9
   12-methyl-trans-tridec-2-enoyl-ACP + H+ + NADH → 12-methyl-tridecanoyl-ACP + NAD+  (cytoplasm)
   Genes: AYS49_RS01315

55. 12-methyl-tridecanoyl-ACPmalonyl-[acyl-carrier-protein] C-acyltransferase (decarboxylating), EC 2.3.1.41
   12-methyl-tridecanoyl-ACP + H+ + Malonyl-[acyl-carrier protein] → 14-methyl-3-oxo-pentadecanoyl-ACP + acyl carrier protein + CO2  (cytoplasm)
   Genes: AYS49_RS03000 and AYS49_RS01350

56. 14-methyl-3-oxo-pentadecanoyl-ACPNADP+ oxidoreductase, EC 1.1.1.100
   14-methyl-3-oxo-pentadecanoyl-ACP + H+ + NADPH ⇌ 14-methyl-3-hydroxy-pentadecanoyl-ACP + NADP+  (cytoplasm)
   Genes: AYS49_RS03010 or AYS49_RS02480

57. 14-methyl-trans-pentadec-2-enoyl-ACPNAD+ oxidoreductase (A-specific), EC 1.3.1.9
   14-methyl-trans-pentadec-2-enoyl-ACP + H+ + NADH → 14-methyl-pentadecanoyl-ACP + NAD+  (cytoplasm)
   Genes: AYS49_RS01315

58. 4-methyl-trans-pent-2-enoyl-ACPNAD+ oxidoreductase (A-specific), EC 1.3.1.9
   4-methyl-trans-pent-2-enoyl-ACP + H+ + NADH → 4-methyl-pentanoyl-ACP + NAD+  (cytoplasm)
   Genes: AYS49_RS01315

59. 4-methyl-pentanoyl-ACPmalonyl-[acyl-carrier-protein] C-acyltransferase (decarboxylating), EC 2.3.1.41
   4-methyl-pentanoyl-ACP + H+ + Malonyl-[acyl-carrier protein] → 6-methyl-3-oxo-heptanoyl-ACP + acyl carrier protein + CO2  (cytoplasm)
   Genes: AYS49_RS03000 and AYS49_RS01350

60. 6-methyl-3-oxo-heptanoyl-ACPNADP+ oxidoreductase, EC 1.1.1.100
   6-methyl-3-oxo-heptanoyl-ACP + H+ + NADPH ⇌ 6-methyl-3-hydroxy-heptanoyl-ACP + NADP+  (cytoplasm)
   Genes: AYS49_RS03010 or AYS49_RS02480

61. 6-methyl-trans-hept-2-enoyl-ACPNAD+ oxidoreductase (A-specific), EC 1.3.1.9
   6-methyl-trans-hept-2-enoyl-ACP + H+ + NADH → 6-methyl-heptanoyl-ACP + NAD+  (cytoplasm)
   Genes: AYS49_RS01315

62. 6-methyl-heptanoyl-ACPmalonyl-[acyl-carrier-protein] C-acyltransferase (decarboxylating), EC 2.3.1.41
   6-methyl-heptanoyl-ACP + H+ + Malonyl-[acyl-carrier protein] → 8-methyl-3-oxo-nonanoyl-ACP + acyl carrier protein + CO2  (cytoplasm)
   Genes: AYS49_RS03000 and AYS49_RS01350

63. 8-methyl-3-oxo-nonanoyl-ACPNADP+ oxidoreductase, EC 1.1.1.100
   8-methyl-3-oxo-nonanoyl-ACP + H+ + NADPH ⇌ 8-methyl-3-hydroxy-nonanoyl-ACP + NADP+  (cytoplasm)
   Genes: AYS49_RS02480 or AYS49_RS03010

64. 8-methyl-trans-non-2-enoyl-ACPNAD+ oxidoreductase (A-specific), EC 1.3.1.9
   8-methyl-trans-non-2-enoyl-ACP + H+ + NADH → 8-methyl-nonanoyl-ACP + NAD+  (cytoplasm)
   Genes: AYS49_RS01315

65. 8-methyl-nonanoyl-ACPmalonyl-[acyl-carrier-protein] C-acyltransferase (decarboxylating), EC 2.3.1.41
   8-methyl-nonanoyl-ACP + H+ + Malonyl-[acyl-carrier protein] → 10-methyl-3-oxo-undecanoyl-ACP + acyl carrier protein + CO2  (cytoplasm)
   Genes: AYS49_RS03000 and AYS49_RS01350

66. 10-methyl-3-oxo-undecanoyl-ACPNADP+ oxidoreductase, EC 1.1.1.100
   10-methyl-3-oxo-undecanoyl-ACP + H+ + NADPH ⇌ 10-methyl-3-hydroxy-undecanoyl-ACP + NADP+  (cytoplasm)
   Genes: AYS49_RS03010 or AYS49_RS02480

67. beta-ketoacyl-ACP synthase, EC 2.3.1.41
   Acetyl-ACP + H+ + Malonyl-[acyl-carrier protein] → acyl carrier protein + Acetoacetyl-ACP + CO2  (cytoplasm)
   Genes: AYS49_RS01350 and AYS49_RS03000

68. 3-oxoacyl-[acyl-carrier-protein] reductase (n-C4:0), EC 1.1.1.100
   Acetoacetyl-ACP + H+ + NADPH ⇌ (3R)-3-Hydroxyacyl-[acyl-carrier protein] + NADP+  (cytoplasm)
   Genes: AYS49_RS03010 or AYS49_RS02480 or WP_001160858.1

69. 3-hydroxyacyl-[acyl-carrier-protein] dehydratase (n-C4:0), EC 4.2.1.59
   (3R)-3-Hydroxyacyl-[acyl-carrier protein] → But-2-enoyl-[acyl-carrier protein] + H2O  (cytoplasm)

70. enoyl-[acyl-carrier-protein] reductase (NADH) (n-C4:0), EC 1.3.1.9
   But-2-enoyl-[acyl-carrier protein] + H+ + NADH → Butyryl-ACP (n-C4:0ACP) + NAD+  (cytoplasm)
   Genes: AYS49_RS01315

71. 3-oxoacyl-[acyl-carrier-protein] synthase (n-C6:0), EC 2.3.1.41
   Butyryl-ACP (n-C4:0ACP) + H+ + Malonyl-[acyl-carrier protein] → 3-Oxohexanoyl-[acyl-carrier protein] + acyl carrier protein + CO2  (cytoplasm)
   Genes: AYS49_RS01350 and AYS49_RS03000

72. 3-oxoacyl-[acyl-carrier-protein] reductase (n-C6:0), EC 1.1.1.100
   3-Oxohexanoyl-[acyl-carrier protein] + H+ + NADPH ⇌ (R)-3-Hydroxyhexanoyl-[acyl-carrier protein] + NADP+  (cytoplasm)
   Genes: AYS49_RS03010 or AYS49_RS02480 or WP_001160858.1

73. 3-hydroxyacyl-[acyl-carrier-protein] dehydratase (n-C6:0), EC 4.2.1.59
   (R)-3-Hydroxyhexanoyl-[acyl-carrier protein] → H2O + trans-Hex-2-enoyl-[acyl-carrier protein]  (cytoplasm)

74. enoyl-[acyl-carrier-protein] reductase (NADH) (n-C6:0), EC 1.3.1.9
   H+ + NADH + trans-Hex-2-enoyl-[acyl-carrier protein] → Hexanoyl-ACP (n-C6:0ACP) + NAD+  (cytoplasm)
   Genes: AYS49_RS01315

75. 3-oxoacyl-[acyl-carrier-protein] synthase (n-C8:0), EC 2.3.1.41
   H+ + Hexanoyl-ACP (n-C6:0ACP) + Malonyl-[acyl-carrier protein] → 3-Oxooctanoyl-[acyl-carrier protein] + acyl carrier protein + CO2  (cytoplasm)
   Genes: AYS49_RS03000 and AYS49_RS01350

76. 3-oxoacyl-[acyl-carrier-protein] reductase (n-C8:0), EC 1.1.1.100
   3-Oxooctanoyl-[acyl-carrier protein] + H+ + NADPH ⇌ (R)-3-Hydroxyoctanoyl-[acyl-carrier protein] + NADP+  (cytoplasm)
   Genes: AYS49_RS03010 or AYS49_RS02480 or WP_001160858.1

77. 3-hydroxyacyl-[acyl-carrier-protein] dehydratase (n-C8:0), EC 4.2.1.59
   (R)-3-Hydroxyoctanoyl-[acyl-carrier protein] → H2O + trans-Oct-2-enoyl-[acyl-carrier protein]  (cytoplasm)

78. enoyl-[acyl-carrier-protein] reductase (NADH) (n-C8:0), EC 1.3.1.9
   H+ + NADH + trans-Oct-2-enoyl-[acyl-carrier protein] → NAD+ + Octanoyl-ACP (n-C8:0ACP)  (cytoplasm)
   Genes: AYS49_RS01315

79. 3-oxoacyl-[acyl-carrier-protein] synthase (n-C10:0), EC 2.3.1.41
   H+ + Malonyl-[acyl-carrier protein] + Octanoyl-ACP (n-C8:0ACP) → 3-Oxodecanoyl-[acyl-carrier protein] + acyl carrier protein + CO2  (cytoplasm)
   Genes: AYS49_RS01350 and AYS49_RS03000

80. 3-oxoacyl-[acyl-carrier-protein] reductase (n-C10:0), EC 1.1.1.100
   3-Oxodecanoyl-[acyl-carrier protein] + H+ + NADPH ⇌ (R)-3-Hydroxydecanoyl-[acyl-carrier protein] + NADP+  (cytoplasm)
   Genes: AYS49_RS02480 or AYS49_RS03010 or WP_001160858.1

81. 3-hydroxyacyl-[acyl-carrier-protein] dehydratase (n-C10:0), EC 4.2.1.59
   (R)-3-Hydroxydecanoyl-[acyl-carrier protein] → H2O + trans-Dec-2-enoyl-[acyl-carrier protein]  (cytoplasm)

82. enoyl-[acyl-carrier-protein] reductase (NADH) (n-C10:0), EC 1.3.1.9
   H+ + NADH + trans-Dec-2-enoyl-[acyl-carrier protein] → Decanoyl-ACP (n-C10:0ACP) + NAD+  (cytoplasm)
   Genes: AYS49_RS01315

83. 3-oxoacyl-[acyl-carrier-protein] synthase (n-C12:0), EC 2.3.1.41
   Decanoyl-ACP (n-C10:0ACP) + H+ + Malonyl-[acyl-carrier protein] → 3-Oxododecanoyl-[acyl-carrier protein] + acyl carrier protein + CO2  (cytoplasm)
   Genes: AYS49_RS03000 and AYS49_RS01350

84. 3-oxoacyl-[acyl-carrier-protein] reductase (n-C12:0), EC 1.1.1.100
   3-Oxododecanoyl-[acyl-carrier protein] + H+ + NADPH ⇌ (R)-3-Hydroxydodecanoyl-[acyl-carrier protein] + NADP+  (cytoplasm)
   Genes: AYS49_RS02480 or AYS49_RS03010 or WP_001160858.1

85. 3-hydroxyacyl-[acyl-carrier-protein] dehydratase (n-C12:0), EC 4.2.1.59
   (R)-3-Hydroxydodecanoyl-[acyl-carrier protein] → H2O + trans-Dodec-2-enoyl-[acyl-carrier protein]  (cytoplasm)

86. enoyl-[acyl-carrier-protein] reductase (NADH) (n-C12:0), EC 1.3.1.9
   H+ + NADH + trans-Dodec-2-enoyl-[acyl-carrier protein] → Dodecanoyl-ACP (n-C12:0ACP) + NAD+  (cytoplasm)
   Genes: AYS49_RS01315

87. 3-oxoacyl-[acyl-carrier-protein] synthase (n-C14:0), EC 2.3.1.41
   Dodecanoyl-ACP (n-C12:0ACP) + H+ + Malonyl-[acyl-carrier protein] → 3-Oxotetradecanoyl-[acyl-carrier protein] + acyl carrier protein + CO2  (cytoplasm)
   Genes: AYS49_RS01350 and AYS49_RS03000

88. 3-oxoacyl-[acyl-carrier-protein] reductase (n-C14:0), EC 1.1.1.100
   3-Oxotetradecanoyl-[acyl-carrier protein] + H+ + NADPH ⇌ (R)-3-Hydroxytetradecanoyl-[acyl-carrier protein] + NADP+  (cytoplasm)
   Genes: AYS49_RS02480 or AYS49_RS03010 or WP_001160858.1

89. 3-hydroxyacyl-[acyl-carrier-protein] dehydratase (n-C14:0), EC 4.2.1.59
   (R)-3-Hydroxytetradecanoyl-[acyl-carrier protein] → H2O + trans-Tetradec-2-enoyl-[acyl-carrier protein]  (cytoplasm)

90. enoyl-[acyl-carrier-protein] reductase (NADH) (n-C14:0), EC 1.3.1.9
   H+ + NADH + trans-Tetradec-2-enoyl-[acyl-carrier protein] → Myristoyl-ACP (n-C14:0ACP) + NAD+  (cytoplasm)
   Genes: AYS49_RS01315

91. 3-oxoacyl-[acyl-carrier-protein] synthase (n-C16:0), EC 2.3.1.41
   H+ + Malonyl-[acyl-carrier protein] + Myristoyl-ACP (n-C14:0ACP) → 3-Oxohexadecanoyl-[acyl-carrier protein] + acyl carrier protein + CO2  (cytoplasm)
   Genes: AYS49_RS01350 and AYS49_RS03000

92. 3-oxoacyl-[acyl-carrier-protein] reductase (n-C16:0), EC 1.1.1.100
   3-Oxohexadecanoyl-[acyl-carrier protein] + H+ + NADPH ⇌ R-3-hydroxypalmitoyl-[acyl-carrier protein] + NADP+  (cytoplasm)
   Genes: AYS49_RS02480 or AYS49_RS03010 or WP_001160858.1

93. 3-hydroxyacyl-[acyl-carrier-protein] dehydratase (n-C16:0), EC 4.2.1.59
   R-3-hydroxypalmitoyl-[acyl-carrier protein] → H2O + trans-Hexadec-2-enoyl-[acyl-carrier protein]  (cytoplasm)

94. enoyl-[acyl-carrier-protein] reductase (NADH) (n-C16:0), EC 1.3.1.9
   H+ + NADH + trans-Hexadec-2-enoyl-[acyl-carrier protein] → NAD+ + Palmitoyl-ACP (n-C16:0ACP)  (cytoplasm)
   Genes: AYS49_RS01315

95. 3-oxoacyl-[acyl-carrier-protein] synthase (n-C18:0), EC 2.3.1.41
   H+ + Malonyl-[acyl-carrier protein] + Palmitoyl-ACP (n-C16:0ACP) → 3-Oxooctadecanoyl-[acyl-carrier protein] + acyl carrier protein + CO2  (cytoplasm)
   Genes: AYS49_RS03000 and AYS49_RS01350

96. 3-oxoacyl-[acyl-carrier-protein] reductase (n-C18:0), EC 1.1.1.100
   3-Oxooctadecanoyl-[acyl-carrier protein] + H+ + NADPH ⇌ (R)-3-Hydroxyoctadecanoyl-[acyl-carrier protein] + NADP+  (cytoplasm)
   Genes: AYS49_RS02480 or AYS49_RS03010

97. 3-hydroxyacyl-[acyl-carrier-protein] dehydratase (n-C18:0), EC 4.2.1.59
   (R)-3-Hydroxyoctadecanoyl-[acyl-carrier protein] → H2O + trans-octadec-2-enoyl-[acyl-carrier protein]  (cytoplasm)

98. enoyl-[acyl-carrier-protein] reductase (NADH) (n-C18:0), EC 1.3.1.9
   H+ + NADH + trans-octadec-2-enoyl-[acyl-carrier protein] → NAD+ + Octadecanoyl-ACP (n-C18:0ACP)  (cytoplasm)
   Genes: AYS49_RS01315

99. Fatty Acid Synthase Polyunsaturated Fatty Acid Biosynthesis, EC 2.3.1.85
   3-Oxostearoyl-ACP + H+ + NADPH → 3-Hydroxystearoyl-ACP + NADP+  (cytoplasm)
   Genes: WP_001160858.1

Genes: AYS49_RS02480, AYS49_RS03010, WP_001160858.1, AYS49_RS01350, AYS49_RS03000, AYS49_RS01315

Subsystem: Fatty acid synthesis